Glycolysis / Gluconeogenesis in Geobacter sulfurreducens PCA
Subsystem of Geobacter (QCSB/FEM_GEM), a genome-scale metabolic model of Geobacter sulfurreducens PCA. It holds 17 reactions and 16 genes.
The model file names no subsystems; reactions are grouped by the subsystem or pathway that their identifiers have in BiGG, VMH, KEGG or MetaCyc, so a group may be only a fragment of its pathway.

1. part of glycine-cleavage complex (GCCc), EC 1.8.1.4
   NAD+ + Dihydrolipolprotein → H+ + NADH + Lipoylprotein  (cytosol)
   Genes: GSU2588_or_GSU1315_or_GSU2446

2. hexokinase (D-glucose:ATP) (HEX1), EC 2.7.1.1, 2.7.1.2
   ATP + D-Glucose → H+ + ADP + D-Glucose 6-phosphate  (cytosol)
   Genes: GSU1702

3. glucose-6-phosphate isomerase (PGI), EC 5.3.1.9
   D-Glucose 6-phosphate ⇌ D-Fructose 6-phosphate  (cytosol)
   Genes: GSU1311

4. phosphofructokinase (PFK), EC 2.7.1.11
   ATP + D-Fructose 6-phosphate → H+ + ADP + D-Fructose 1,6-bisphosphate  (cytosol)
   Genes: GSU1703_or_GSU2068

5. fructose-bisphosphate aldolase (FBA), EC 4.1.2.13
   D-Fructose 1,6-bisphosphate ⇌ Dihydroxyacetone phosphate + Glyceraldehyde 3-phosphate  (cytosol)
   Genes: GSU1245

6. triose-phosphate isomerase (TPI), EC 5.3.1.1
   Dihydroxyacetone phosphate ⇌ Glyceraldehyde 3-phosphate  (cytosol)
   Genes: GSU1628

7. glyceraldehyde-3-phosphate dehydrogenase (NAD) (GAPD), EC 1.2.1.12, 1.2.1.59
   Phosphate + NAD+ + Glyceraldehyde 3-phosphate ⇌ H+ + NADH + 3-Phospho-D-glyceroyl phosphate  (cytosol)
   Genes: GSU1629

8. phosphoglycerate kinase (PGK), EC 2.7.2.3
   ADP + 3-Phospho-D-glyceroyl phosphate ⇌ ATP + 3-Phospho-D-glycerate  (cytosol)
   Genes: GSU1628

9. phosphoglycerate mutase (PGM), EC 5.4.2.1, 5.4.2.11, 5.4.2.12
   3-Phospho-D-glycerate ⇌ D-Glycerate 2-phosphate  (cytosol)
   Genes: GSU1612_or_GSU3207

10. enolase (ENO), EC 4.2.1.11
   D-Glycerate 2-phosphate ⇌ H2O + Phosphoenolpyruvate  (cytosol)
   Genes: GSU2286

11. pyruvate kinase (PYK), EC 2.7.1.40
   H+ + ADP + Phosphoenolpyruvate → ATP + Pyruvate  (cytosol)
   Genes: GSU3331

12. pyruvate dehydrogenase (PDH), EC 1.2.1, 1.2.1.51, 1.2.4.1
   CoA + Pyruvate + NAD+ → CO2 + Acetyl-CoA + NADH  (cytosol)
   Genes: GSU2588_or_GSU1315_or_GSU2446_or_GSU2654_or_GSU2655_or_GSU2436_or_GSU2443_or_GSU2656_or_GSU2435

13. phosphoenolpyruvate synthase (PPS), EC 2.7.9.2
   H2O + ATP + Pyruvate → 2 H+ + AMP + Phosphate + Phosphoenolpyruvate  (cytosol)
   Genes: GSU0803

14. fructose-bisphosphatase (FBP), EC 3.1.3.11
   H2O + D-Fructose 1,6-bisphosphate → Phosphate + D-Fructose 6-phosphate  (cytosol)
   Genes: GSU1651

15. glycogen phosphorylase (GLCP)
   Phosphate + Glycogen C6H10O5 → D-Glucose 1-phosphate  (cytosol)
   Genes: GLCP

16. glucose-1-phosphate adenylyltransferase (GLGC), EC 2.7.7.27
   H+ + ATP + D-Glucose 1-phosphate → Diphosphate + ADPglucose  (cytosol)
   Genes: GLGC

17. glycogen synthase (ADPGlc) (GLCS1), EC 2.4.1.21
   ADPglucose → H+ + ADP + Glycogen C6H10O5  (cytosol)
   Genes: GSU1023_or_GSU3257

Genes: GSU2286, GSU1245, GSU1629, GSU1311, GSU1628, GSU1612_or_GSU3207, GSU1651, GSU2588_or_GSU1315_or_GSU2446, GLCP, GSU1023_or_GSU3257, GLGC, GSU1702, GSU2588_or_GSU1315_or_GSU2446_or_GSU2654_or_GSU2655_or_GSU2436_or_GSU2443_or_GSU2656_or_GSU2435, GSU1703_or_GSU2068, GSU0803, GSU3331